One subsystem of Path2Models BMID000000140958, a genome-scale metabolic model of Staphylothermus hellenicus (strain DSM 12710 / JCM 10830 / BK20S6-10-b1 / P8): 43 reactions and 68 genes.
The model assigns no subsystems; reactions are grouped by the KEGG pathway of their KEGG reaction, so a group may be only a fragment of its pathway. Arrows are two-way because the pipeline did not curate directions.

1. ATP:pyruvate 2-O-phosphotransferase, EC 2.7.1.40
   pyruvate + ATP ⇌ H(+) + ADP + phosphoenolpyruvate  (intracellular)
   Genes: pyk or ndk or ppsA or MetaCyc_GC4A_1610_MONOMER
   KEGG R00200

2. GTP:pyruvate 2-O-phosphotransferase, EC 2.7.1.40
   H(+) + pyruvate + GTP ⇌ H(+) + GDP(2-) + phosphoenolpyruvate  (intracellular)
   Genes: pyk or ndk
   KEGG R00430

3. IMP:L-aspartate ligase (GDP-forming), EC 6.3.4.4
   H(+) + IMP(2-) + L-aspartate(1-) + GTP ⇌ 2 H(+) + GDP(2-) + N(6)-(1,2-dicarboxylatoethyl)-AMP(4-) + phosphate  (intracellular)
   Genes: SHELL_RS00170 or MetaCyc_GC4A_34_MONOMER
   KEGG R01135

4. N6-(1,2-dicarboxyethyl)AMP AMP-lyase (fumarate-forming), EC 4.3.2.2
   AMP + fumarate(2-) ⇌ N(6)-(1,2-dicarboxylatoethyl)-AMP(4-)  (intracellular)
   Genes: purB or MetaCyc_GC4A_32_MONOMER
   KEGG R01083

5. ATP:GDP phosphotransferase, EC 2.7.4.6, 2.7.4.8
   H(+) + GTP + ADP ⇌ ATP + GDP(2-)  (intracellular)
   Genes: ndk or pyk or MetaCyc_GC4A_1688_MONOMER
   KEGG R00330

6. dGTP:pyruvate 2-O-phosphotransferase, EC 2.7.1.40
   pyruvate + dGTP(3-) ⇌ H(+) + dGDP + phosphoenolpyruvate  (intracellular)
   Genes: pyk or ndk
   KEGG R01858

7. ATP:dGDP phosphotransferase, EC 2.7.4.6
   H(+) + ATP + dGDP ⇌ dGTP(3-) + ADP  (intracellular)
   Genes: ndk or pyk or MetaCyc_GC4A_1688_MONOMER
   KEGG R01857

8. 2'-Deoxyguanosine 5'-triphosphate:oxydized-thioredoxin 2'-oxidoreductase, EC 1.17.4.2
   thioredoxin + GTP ⇌ thioredoxin disulfide + H2O + dGTP(3-)  (intracellular)
   Genes: SHELL_RS06845
   KEGG R02020

9. Deoxyguanosine 5'-triphosphate:DNA deoxynucleotidyltransferase (DNA-directed), EC 2.7.7.7
   diphosphate(3-) + DNA ⇌ dGTP(3-) + DNA  (intracellular)
   Genes: SHELL_RS01885 or SHELL_RS02705 or SHELL_RS07780 or SHELL_RS07860
   KEGG R00376

10. 2'-Deoxyguanosine 5'-triphosphate diphosphohydrolase, EC 3.5.4.25, 3.6.1.-, 3.6.1.19, 3.6.1.23, 3.6.1.55, 3.6.1.56
   H2O + dGTP(3-) ⇌ H(+) + diphosphate(3-) + dGMP(2-)  (intracellular)
   Genes: SHELL_RS08035
   KEGG R01855

11. ATP diphosphate-lyase (cyclizing; 3',5'-cyclic-AMP-forming), EC 4.6.1.1
   ATP ⇌ diphosphate(3-) + 3',5'-cyclic AMP(1-)  (intracellular)
   Genes: cyaB or MetaCyc_GC4A_1298_MONOMER
   KEGG R00089

12. ATP:polynucleotide adenylyltransferase, EC 2.7.7.19, 2.7.7.48, 2.7.7.6
   ATP + A 3'-phosphopolynucleotide ⇌ diphosphate(3-) + A 3'-phosphopolynucleotide  (intracellular)
   Genes: SHELL_RS00115 or SHELL_RS00785 or SHELL_RS05735 or SHELL_RS06490 or SHELL_RS07660 or spt4 or SHELL_RS08070 or SHELL_RS08140 or SHELL_RS08160 or rpoA2 or SHELL_RS08225 or SHELL_RS08230 or SHELL_RS08235 or SHELL_RS00780 or SHELL_RS07690
   KEGG R00435

13. GTP:RNA guanylyltransferase (DNA-directed), EC 2.7.7.48, 2.7.7.6
   A 3'-phosphopolynucleotide + GTP ⇌ diphosphate(3-) + A 3'-phosphopolynucleotide  (intracellular)
   Genes: SHELL_RS00115 or SHELL_RS00785 or SHELL_RS05735 or SHELL_RS06490 or SHELL_RS07660 or spt4 or SHELL_RS08070 or SHELL_RS08140 or SHELL_RS08160 or rpoA2 or SHELL_RS08225 or SHELL_RS08230 or SHELL_RS08235 or SHELL_RS00780 or SHELL_RS07690
   KEGG R00441

14. Deoxyadenosine 5'-triphosphate:DNA deoxynucleotidyltransferase (DNA-directed), EC 2.7.7.7
   diphosphate(3-) + DNA ⇌ dATP + DNA  (intracellular)
   Genes: SHELL_RS01885 or SHELL_RS02705 or SHELL_RS07780 or SHELL_RS07860
   KEGG R00375

15. 2'-Deoxyadenosine 5'-triphosphate:oxydized-thioredoxin 2'-oxidoreductase, EC 1.17.4.2
   thioredoxin + ATP ⇌ thioredoxin disulfide + H2O + dATP  (intracellular)
   Genes: SHELL_RS06845
   KEGG R02014

16. ATP:dADP phosphotransferase, EC 2.7.4.6
   ATP + dADP ⇌ dATP + ADP  (intracellular)
   Genes: ndk or pyk or MetaCyc_GC4A_1688_MONOMER
   KEGG R01137

17. dATP:pyruvate 2-O-phosphotransferase, EC 2.7.1.40
   pyruvate + dATP ⇌ H(+) + dADP + phosphoenolpyruvate  (intracellular)
   Genes: pyk or ndk
   KEGG R01138

18. ATP:dAMP phosphotransferase, EC 2.7.4.11, 2.7.4.3
   dADP + ADP ⇌ ATP + dAMP  (intracellular)
   Genes: SHELL_RS02020
   KEGG R01547

19. 2'-Deoxyadenosine 5'-diphosphate:oxidized-thioredoxin 2'-oxidoreductase, EC 1.17.4.1
   thioredoxin + ADP ⇌ thioredoxin disulfide + H2O + dADP  (intracellular)
   KEGG R02017

20. AMP:diphosphate phospho-D-ribosyltransferase, EC 2.4.2.7, 2.4.2.8
   adenine + 5-phosphoribosyl diphosphate ⇌ diphosphate(3-) + AMP  (intracellular)
   Genes: SHELL_RS07395
   KEGG R00190

21. Xanthosine-5'-phosphate:ammonia ligase (AMP-forming), EC 6.3.4.1, 6.3.5.2
   2 H(+) + diphosphate(3-) + GMP(3-) + AMP ⇌ NH4(+) + 5'-xanthylate(2-) + ATP  (intracellular)
   Genes: guaA or MetaCyc_GC4A_36_MONOMER
   KEGG R01230

22. Adenine aminohydrolase, EC 3.5.4.2
   H(+) + adenine + H2O ⇌ NH4(+) + hypoxanthine  (intracellular)
   Genes: ade or MetaCyc_GC4A_436_MONOMER
   KEGG R01244

23. IMP:diphosphate phospho-D-ribosyltransferase, EC 2.4.2.8
   hypoxanthine + 5-phosphoribosyl diphosphate ⇌ diphosphate(3-) + IMP(2-)  (intracellular)
   KEGG R01132

24. Inosine 5'-triphosphate pyrophosphohydrolase, EC 3.6.1.-, 3.6.1.19, 3.6.1.8
   H2O + ITP(3-) ⇌ H(+) + diphosphate(3-) + IMP(2-)  (intracellular)
   Genes: SHELL_RS08035
   KEGG R00720

25. Xanthosine-5'-phosphate:L-glutamine amido-ligase (AMP-forming), EC 6.3.4.1, 6.3.5.2
   H2O + 5'-xanthylate(2-) + ATP + L-glutamine zwitterion ⇌ 2 H(+) + diphosphate(3-) + GMP(3-) + AMP + L-glutamate  (intracellular)
   Genes: guaA or MetaCyc_GC4A_36_MONOMER
   KEGG R01231

26. GTP diphosphohydrolase (diphosphate-forming), EC 3.5.4.25, 3.6.1.19, 3.6.1.55, 3.6.1.8, 3.6.1.9
   H2O + GTP ⇌ H(+) + diphosphate(3-) + GMP(3-)  (intracellular)
   Genes: SHELL_RS08035
   KEGG R00426

27. GMP:diphosphate 5-phospho-alpha-D-ribosyltransferase, EC 2.4.2.22, 2.4.2.7, 2.4.2.8
   guanine + 5-phosphoribosyl diphosphate ⇌ diphosphate(3-) + GMP(3-)  (intracellular)
   Genes: SHELL_RS07395
   KEGG R01229

28. ATP:sulfate adenylyltransferase, EC 2.7.7.4
   H(+) + ATP + sulfate ⇌ diphosphate(3-) + adenosine 5'-phosphosulfate  (intracellular)
   Genes: sat or MetaCyc_GC4A_486_MONOMER or MetaCyc_GC4A_1707_MONOMER
   KEGG R00529

29. ATP:adenylylsulfate 3'-phosphotransferase, EC 2.7.1.25
   H(+) + 3'-phosphoadenosine-5'-phosphosulfate + ADP ⇌ adenosine 5'-phosphosulfate + ATP  (intracellular)
   Genes: cysC or MetaCyc_GC4A_484_MONOMER
   KEGG R00509

30. XTP pyrophosphohydrolase, EC 3.6.1.-, 3.6.1.19
   H(+) + diphosphate(3-) + 5'-xanthylate(2-) ⇌ XTP(3-) + H2O  (intracellular)
   Genes: SHELL_RS08035
   KEGG R02720

31. 2'-Deoxyinosine-5'-triphosphate pyrophosphohydrolase, EC 3.6.1.-, 3.6.1.19
   dITP + H2O ⇌ H(+) + diphosphate(3-) + dIMP  (intracellular)
   Genes: SHELL_RS08035
   KEGG R03531

32. GTP diphosphate-lyase (cyclizing; 3',5'-cyclic-GMP-forming), EC 4.6.1.1, 4.6.1.2
   diphosphate(3-) + 3',5'-cyclic GMP(1-) ⇌ GTP  (intracellular)
   Genes: cyaB
   KEGG R00434

33. 1-(5'-Phosphoribosyl)-5-amino-4-imidazolecarboxamide:pyrophosphate phosphoribosyltransferase, EC 2.4.2.7
   5-phosphoribosyl diphosphate + 5-amino-4-imidazolecarboxyamide ⇌ diphosphate(3-) + 5-amino-1-(5-phospho-D-ribosyl)imidazole-4-carboxamide(2-)  (intracellular)
   Genes: SHELL_RS07395
   KEGG R04378

34. 1-(5'-Phosphoribosyl)-5-amino-4-(N-succinocarboxamide)-imidazole AMP-lyase, EC 4.3.2.2
   (2S)-2-[5-amino-1-(5-O-phosphonato-beta-D-ribosyl)imidazole-4-carboxamido]succinate ⇌ 5-amino-1-(5-phospho-D-ribosyl)imidazole-4-carboxamide(2-) + fumarate(2-)  (intracellular)
   Genes: purB or MetaCyc_GC4A_32_MONOMER
   KEGG R04559

35. ATP:carbamate phosphotransferase, EC 2.7.2.2
   2 H(+) + carbamoyl phosphate(2-) + ADP ⇌ CO(2) + NH4(+) + ATP  (intracellular)
   Genes: arcC or MetaCyc_GC4A_601_MONOMER
   KEGG R00150

36. ATP:D-ribose-5-phosphate diphosphotransferase, EC 2.7.6.1
   H(+) + AMP + 5-phosphoribosyl diphosphate ⇌ ATP + D-ribose 5-phosphate  (intracellular)
   Genes: prs or MetaCyc_GC4A_1237_MONOMER
   KEGG R01049

37. D-Ribose 1,5-phosphomutase, EC 5.4.2.2, 5.4.2.7
   alpha-D-ribose 1-phosphate(2-) ⇌ D-ribose 5-phosphate  (intracellular)
   Genes: glmM
   KEGG R01057

38. ADP-ribose ribophosphohydrolase, EC 3.6.1.-, 3.6.1.13, 3.6.1.21, 3.6.1.53
   H2O + ADP-D-ribose ⇌ 2 H(+) + AMP + D-ribose 5-phosphate  (intracellular)
   Genes: SHELL_RS06250
   KEGG R01054

39. ATP:ADP phosphatransferase, EC 2.4.2.12, 2.7.4.6, 3.6.4.10
   ATP + ADP ⇌ ATP + ADP  (intracellular)
   Genes: ndk or pyk
   KEGG R00124

40. ATP:AMP phosphotransferase, EC 2.7.4.3
   AMP + ATP ⇌ 2 ADP  (intracellular)
   Genes: SHELL_RS02020 or MetaCyc_GC4A_421_MONOMER or MetaCyc_GC4A_9_MONOMER
   KEGG R00127

41. ATP:IDP phosphotransferase, EC 2.7.4.6
   H(+) + ATP + IDP ⇌ ITP(3-) + ADP  (intracellular)
   Genes: ndk
   KEGG R00722

42. ATP:dIDP phosphotransferase, EC 2.7.4.6
   dIDP + ATP ⇌ dITP + ADP  (intracellular)
   Genes: ndk
   KEGG R03530

43. ATP phosphohydrolase, EC 3.6.3.6
   H2O + ATP ⇌ H(+) + ADP + phosphate  (intracellular)
   Genes: SHELL_RS05820 or SHELL_RS06260 or SHELL_RS06270 or SHELL_RS06275 or SHELL_RS06280 or SHELL_RS06285 or SHELL_RS06300 or SHELL_RS06305 or MetaCyc_GC4A_207_MONOMER or MetaCyc_GC4A_381_MONOMER or MetaCyc_GC4A_886_MONOMER or MetaCyc_GC4A_1052_MONOMER or MetaCyc_GC4A_1282_MONOMER or MetaCyc_GC4A_1480_MONOMER or MetaCyc_GC4A_77_MONOMER or MetaCyc_GC4A_1593_MONOMER or MetaCyc_GC4A_1375_MONOMER
   KEGG R00086

Genes: pyk, ndk, ppsA, MetaCyc_GC4A_1610_MONOMER, prs, MetaCyc_GC4A_1237_MONOMER, glmM, purB, MetaCyc_GC4A_32_MONOMER, cyaB, MetaCyc_GC4A_1298_MONOMER, SHELL_RS00115, SHELL_RS00785, SHELL_RS05735, SHELL_RS06490, SHELL_RS07660, spt4, SHELL_RS08070, SHELL_RS08140, SHELL_RS08160, rpoA2, SHELL_RS08225, SHELL_RS08230, SHELL_RS08235, SHELL_RS00780, SHELL_RS07690, SHELL_RS06845, SHELL_RS01885, SHELL_RS02705, SHELL_RS07780, SHELL_RS07860, MetaCyc_GC4A_1688_MONOMER, SHELL_RS02020, MetaCyc_GC4A_421_MONOMER, MetaCyc_GC4A_9_MONOMER, SHELL_RS00170, MetaCyc_GC4A_34_MONOMER, SHELL_RS07395, ade, MetaCyc_GC4A_436_MONOMER, guaA, MetaCyc_GC4A_36_MONOMER, sat, MetaCyc_GC4A_486_MONOMER, MetaCyc_GC4A_1707_MONOMER, cysC, MetaCyc_GC4A_484_MONOMER, SHELL_RS08035, SHELL_RS06250, SHELL_RS05820, SHELL_RS06260, SHELL_RS06270, SHELL_RS06275, SHELL_RS06280, SHELL_RS06285, SHELL_RS06300, SHELL_RS06305, MetaCyc_GC4A_207_MONOMER, MetaCyc_GC4A_381_MONOMER, MetaCyc_GC4A_886_MONOMER, MetaCyc_GC4A_1052_MONOMER, MetaCyc_GC4A_1282_MONOMER, MetaCyc_GC4A_1480_MONOMER, MetaCyc_GC4A_77_MONOMER, MetaCyc_GC4A_1593_MONOMER, MetaCyc_GC4A_1375_MONOMER, arcC, MetaCyc_GC4A_601_MONOMER

Subsystem: Purine metabolism